One subsystem of Path2Models BMID000000141529, a genome-scale metabolic model of Desulfovibrio vulgaris (strain Hildenborough / ATCC 29579 / NCIMB 8303): 16 reactions and 16 genes.
The model assigns no subsystems; reactions are grouped by the KEGG pathway of their KEGG reaction, so a group may be only a fragment of its pathway. Arrows are two-way because the pipeline did not curate directions.

reaction | equation | compartment | EC | gene rule | PMID
D-fructose-1,6-bisphosphate D-glyceraldehyde-3-phosphate-lyase (glycerone-phosphate-forming) | D-fructofuranose 1,6-bisphosphate(4-) ⇌ D-glyceraldehyde 3-phosphate + glycerone phosphate | intracellular | 4.1.2.13 | DVU0460 or DVU2143 | -
Sedoheptulose-7-phosphate:D-glyceraldehyde-3-phosphate glycolaldehyde transferase | sedoheptulose 7-phosphate(2-) + D-glyceraldehyde 3-phosphate ⇌ D-xylulose 5-phosphate(2-) + D-ribose 5-phosphate | intracellular | 2.2.1.1 | DVU2530 | -
ATP:D-ribose-5-phosphate diphosphotransferase | H(+) + AMP + 5-phosphoribosyl diphosphate ⇌ ATP + D-ribose 5-phosphate | intracellular | 2.7.6.1 | DVU1575 | -
D-ribose-5-phosphate aldose-ketose-isomerase | D-ribulose 5-phosphate(2-) ⇌ D-ribose 5-phosphate | intracellular | 5.3.1.20, 5.3.1.6 | DVU1580 | -
D-Ribose 1,5-phosphomutase | alpha-D-ribose 1-phosphate(2-) ⇌ D-ribose 5-phosphate | intracellular | 5.4.2.2, 5.4.2.7 | DVU0685 or DVU1428 | -
D-Ribulose-5-phosphate 3-epimerase | D-xylulose 5-phosphate(2-) ⇌ D-ribulose 5-phosphate(2-) | intracellular | 5.1.3.1 | DVU2531 | -
D-Fructose 6-phosphate:D-glyceraldehyde-3-phosphate glycolaldehyde transferase | D-xylulose 5-phosphate(2-) + D-erythrose 4-phosphate(2-) ⇌ D-glyceraldehyde 3-phosphate + beta-D-fructofuranose 6-phosphate(2-) | intracellular | 2.2.1.1 | DVU2530 | -
sedoheptulose-7-phosphate:D-glyceraldehyde-3-phosphate glyceronetransferase | D-erythrose 4-phosphate(2-) + beta-D-fructofuranose 6-phosphate(2-) ⇌ sedoheptulose 7-phosphate(2-) + D-glyceraldehyde 3-phosphate | intracellular | 2.2.1.2 | DVU1658 | -
D-glyceraldehyde 3-phosphate:NADP+ oxidoreductase | H2O + NADP(+) + D-glyceraldehyde 3-phosphate ⇌ 2 H(+) + 3-phospho-D-glycerate + NADPH | intracellular | 1.2.1.9 | DVU0687 or DVU1179 | -
ATP:D-fructose-6-phosphate 1-phosphotransferase | H(+) + D-fructofuranose 1,6-bisphosphate(4-) + ADP ⇌ ATP + beta-D-fructofuranose 6-phosphate(2-) | intracellular | 2.7.1.11 | DVU2061 or DVU1539 or DVU1841 | -
D-Fructose-1,6-bisphosphate 1-phosphohydrolase | H2O + D-fructofuranose 1,6-bisphosphate(4-) ⇌ beta-D-fructofuranose 6-phosphate(2-) + phosphate | intracellular | 3.1.3.11 | DVU1539 or DVU1841 or DVU2061 | -
alpha-D-Glucose 6-phosphate ketol-isomerase | beta-D-fructofuranose 6-phosphate(2-) ⇌ alpha-D-glucose 6-phosphate(2-) | intracellular | 5.3.1.9 | DVU3222 | -
alpha-D-Glucose 6-phosphate ketol-isomerase | alpha-D-glucose 6-phosphate(2-) ⇌ beta-D-glucose 6-phosphate(2-) | intracellular | 5.1.3.15, 5.3.1.9 | DVU3222 | -
ADP:D-fructose-6-phosphate 1-phosphotransferase | H(+) + AMP + D-fructofuranose 1,6-bisphosphate(4-) ⇌ ADP + beta-D-fructofuranose 6-phosphate(2-) | intracellular | 2.7.1.146 | DVU1539 or DVU1841 or DVU2061 | -
6-Phospho-D-glucono-1,5-lactone lactonohydrolase | H2O + 6-O-phosphono-D-glucono-1,5-lactone ⇌ H(+) + 6-phosphonatooxy-D-gluconate | intracellular | 3.1.1.31 | DVU2313 | -
glyceraldehyde ferredoxin oxidoreductase | H(+) + reduced ferredoxin + D-glycerate ⇌ oxidized ferredoxin + H2O + D-glyceraldehyde | intracellular | 1.2.7.5 | DVU0687 or DVU1179 | -

Genes: DVU0460, DVU2143, DVU2061, DVU1539, DVU1841, DVU3222, DVU1575, DVU2530, DVU1580, DVU2531, DVU2313, DVU1658, DVU0685, DVU1428, DVU0687, DVU1179

Subsystem: Pentose phosphate pathway